28118.6 (emmamglass/PATHGENN): fatty acid beta-oxidation II (peroxisome)
Organism: Odoribacter splanchnicus
3 reactions and 5 genes.
The model file names no subsystems; reactions are grouped by the subsystem or pathway that their identifiers have in BiGG, VMH, KEGG or MetaCyc, so a group may be only a fragment of its pathway.
Identifiers like ctc:CTC_01387 are KEGG genes, often of other species, which seem to stand in for this genome's matching genes.

reaction | equation | compartment | EC | gene rule | PMID
rxn35693_c: Acyl-Coa Oxidase | O2 + Hexanoyl-CoA → H2O2 + (2E)-Hexenoyl-CoA | cytosol | 1.3.3.6 | ctc:CTC_01387 or osp:Odosp_3179 or fnu:FN1424 or lbj:LBJ_1648 or osp:Odosp_2054 | -
rxn35692_c: Acyl-Coa Oxidase | Myristoyl-CoA + O2 → (2E)-Tetradecenoyl-CoA + H2O2 | cytosol | 1.3.3.6 | lbj:LBJ_1648 | -
rxn35691_c: Acyl-Coa Oxidase | O2 + Palmitoyl-CoA → (2E)-Hexadecenoyl-CoA + H2O2 | cytosol | 1.3.3.6 | lbj:LBJ_1648 | -